AGORA2 Klebsiella pneumoniae UHKPC26: Taurine and hypotaurine metabolism
Organism: Klebsiella pneumoniae UHKPC26
3 reactions and 7 genes.
Reactions are grouped by the subsystem they have in other AGORA2 strains.

reaction | equation | compartment | EC | gene rule | PMID
3-Sulfoalanine Carboxy-Lyase | L-cysteate(1-) + H+ => CO2 + Taurine | cytoplasm | 4.1.1.15, 4.1.1.29 | WP_002916576.1 | -
L-arginine:taurine amidinotransferase | L-arginine + Taurine <=> Ornithine + Taurocyamine | cytoplasm | - | WP_002913732.1 or HK34_RS13245 or HK34_RS23405 or WP_002887897.1 or HK34_RS20625 | -
Hypotaurine:NAD+ Oxidoreductase | H2O + Hypotaurine + NAD+ <=> H+ + NADH + Taurine | cytoplasm | - | WP_002921271.1 | -